A KEGG organism pathway
Organism: Haemophilus influenzae F3031 (nontypeable) (Prokaryotes > Bacteria > other Gammaproteobacteria > Haemophilus)
Derived from the reference map by orthology, which does not show that the pathway is active here.

Reaction sequence 1
Step 1: Pyruvate => (S)-2-Acetolactate. (S)-2-Acetolactate + CO2 <=> 2 Pyruvate (R00226, EC 2.2.1.6). Catalysed by acetolactate synthase I/II/III large subunit: HIBPF_09880; acetolactate synthase I/III small subunit: HIBPF_09870.
Step 2: (S)-2-Acetolactate <=> 3-Hydroxy-3-methyl-2-oxobutanoic acid (R05071, EC 1.1.1.86). Catalysed by ketol-acid reductoisomerase: HIBPF_17020.
Step 3: 3-Hydroxy-3-methyl-2-oxobutanoic acid <=> (R)-2,3-Dihydroxy-3-methylbutanoate. (R)-2,3-Dihydroxy-3-methylbutanoate + NADP+ <=> 3-Hydroxy-3-methyl-2-oxobutanoic acid + NADPH + H+ (R04440, EC 1.1.1.86). Catalysed by ketol-acid reductoisomerase: HIBPF_17020.
Alternative to steps 2-3: (S)-2-Acetolactate => (R)-2,3-Dihydroxy-3-methylbutanoate. (R)-2,3-Dihydroxy-3-methylbutanoate + NADP+ <=> (S)-2-Acetolactate + NADPH + H+ (R04439, EC 1.1.1.86). Catalysed by ketol-acid reductoisomerase: HIBPF_17020.
Step 4: (R)-2,3-Dihydroxy-3-methylbutanoate => 3-Methyl-2-oxobutanoic acid. (R)-2,3-Dihydroxy-3-methylbutanoate <=> 3-Methyl-2-oxobutanoic acid + H2O (R04441, EC 4.2.1.9). Catalysed by dihydroxy-acid dehydratase: HIBPF_15690.
Step 5: 3-Methyl-2-oxobutanoic acid => L-Valine. L-Valine + 2-Oxoglutarate <=> 3-Methyl-2-oxobutanoic acid + L-Glutamate (R01214, EC 2.6.1.42). Catalysed by branched-chain amino acid aminotransferase: HIBPF_10710.
Step 6: New starting compound: 2-Oxobutanoate => (S)-2-Aceto-2-hydroxybutanoate. Pyruvate + 2-Oxobutanoate <=> (S)-2-Aceto-2-hydroxybutanoate + CO2 (R08648, EC 2.2.1.6). Catalysed by acetolactate synthase I/II/III large subunit: HIBPF_09880; acetolactate synthase I/III small subunit: HIBPF_09870.
Step 7: (S)-2-Aceto-2-hydroxybutanoate <=> (R)-3-Hydroxy-3-methyl-2-oxopentanoate (R05069, EC 1.1.1.86). Catalysed by ketol-acid reductoisomerase: HIBPF_17020.
Step 8: (R)-3-Hydroxy-3-methyl-2-oxopentanoate <=> (R)-2,3-Dihydroxy-3-methylpentanoate. (R)-2,3-Dihydroxy-3-methylpentanoate + NADP+ <=> (R)-3-Hydroxy-3-methyl-2-oxopentanoate + NADPH + H+ (R05068, EC 1.1.1.86). Catalysed by ketol-acid reductoisomerase: HIBPF_17020.
Step 9: (R)-2,3-Dihydroxy-3-methylpentanoate => (S)-3-Methyl-2-oxopentanoic acid. (R)-2,3-Dihydroxy-3-methylpentanoate <=> (S)-3-Methyl-2-oxopentanoic acid + H2O (R05070, EC 4.2.1.9). Catalysed by dihydroxy-acid dehydratase: HIBPF_15690.
Step 10: (S)-3-Methyl-2-oxopentanoic acid => L-Isoleucine. L-Isoleucine + 2-Oxoglutarate <=> (S)-3-Methyl-2-oxopentanoic acid + L-Glutamate (R02199, EC 2.6.1.42). Catalysed by branched-chain amino acid aminotransferase: HIBPF_10710.

Reaction sequence 2
Step 1: 3-Methyl-2-oxobutanoic acid + Acetyl-CoA => alpha-Isopropylmalate. alpha-Isopropylmalate + CoA <=> Acetyl-CoA + 3-Methyl-2-oxobutanoic acid + H2O (R01213, EC 2.3.3.13). Catalysed by 2-isopropylmalate synthase: HIBPF_12620.
Step 2: alpha-Isopropylmalate <=> (2R,3S)-3-Isopropylmalate. alpha-Isopropylmalate <=> 2-Isopropylmaleate + H2O (R03968, EC 4.2.1.33). Catalysed by 3-isopropylmalate/(R)-2-methylmalate dehydratase large subunit: HIBPF_12600; 3-isopropylmalate/(R)-2-methylmalate dehydratase small subunit: HIBPF_12590. Then: (2R,3S)-3-Isopropylmalate <=> 2-Isopropylmaleate + H2O (R04001, EC 4.2.1.33). Catalysed by 3-isopropylmalate/(R)-2-methylmalate dehydratase large subunit: HIBPF_12600; 3-isopropylmalate/(R)-2-methylmalate dehydratase small subunit: HIBPF_12590.
Step 3: (2R,3S)-3-Isopropylmalate => 4-Methyl-2-oxopentanoate. (2R,3S)-3-Isopropylmalate + NAD+ <=> (2S)-2-Isopropyl-3-oxosuccinate + NADH + H+ (R04426, EC 1.1.1.85). Catalysed by 3-isopropylmalate dehydrogenase: HIBPF_12610. Then: 4-Methyl-2-oxopentanoate + CO2 <=> (2S)-2-Isopropyl-3-oxosuccinate (R01652). Non-enzymatic.

Reaction sequence 3 (genes listed for only part of it)
Step 1: Pyruvate => (R)-2-Methylmalate. Reaction R07399. No gene is listed for this step.
Step 2: (R)-2-Methylmalate => 2-Methylmaleate. (R)-2-Methylmalate <=> 2-Methylmaleate + H2O (R03896, EC 4.2.1.35). Catalysed by 3-isopropylmalate/(R)-2-methylmalate dehydratase large subunit: HIBPF_12600; 3-isopropylmalate/(R)-2-methylmalate dehydratase small subunit: HIBPF_12590.
Step 3: 2-Methylmaleate => D-erythro-3-Methylmalate. 2-Methylmaleate + H2O <=> D-erythro-3-Methylmalate (R03898, EC 4.2.1.35). Catalysed by 3-isopropylmalate/(R)-2-methylmalate dehydratase large subunit: HIBPF_12600; 3-isopropylmalate/(R)-2-methylmalate dehydratase small subunit: HIBPF_12590.
Step 4: D-erythro-3-Methylmalate => 2-Oxobutanoate. 2-Oxobutanoate + CO2 + NADH + H+ <=> D-erythro-3-Methylmalate + NAD+ (R00994, EC 1.1.1.85). Catalysed by 3-isopropylmalate dehydrogenase: HIBPF_12610.

Further reactions
L-Threonine => 2-Oxobutanoate. L-Threonine <=> 2-Oxobutanoate + Ammonia (R00996, EC 4.3.1.19). Catalysed by threonine dehydratase: HIBPF_15680.
3-Methyl-2-oxobutanoic acid <=> L-Valine. L-Valine + Pyruvate <=> 3-Methyl-2-oxobutanoic acid + L-Alanine (R01215, EC 2.6.1.66). Catalysed by alanine-synthesizing transaminase: HIBPF_02280.
L-Leucine <=> 4-Methyl-2-oxopentanoate. L-Leucine + 2-Oxoglutarate <=> 4-Methyl-2-oxopentanoate + L-Glutamate (R01090, EC 2.6.1.42). Catalysed by branched-chain amino acid aminotransferase: HIBPF_10710.

This pathway is Valine, leucine and isoleucine biosynthesis - Haemophilus influenzae F3031 (nontypeable).
KEGG pathway hif00290
Class: Metabolism > Amino acid metabolism

Modules complete in this genome
Valine/isoleucine biosynthesis, pyruvate => valine / 2-oxobutanoate => isoleucine (M00019)
Isoleucine biosynthesis, threonine => 2-oxobutanoate => isoleucine (M00570)
Leucine biosynthesis, 2-oxoisovalerate => 2-oxoisocaproate (M00432)
